De Novo Triacylglycerol Biosynthesis TG(i-22:0/15:0/18:0) (SMP0104234, PW105274)

Organism: Mus musculus
Category: Metabolic

Reactions:
1. NADH + Dihydroxyacetone phosphate + Hydrogen Ion => NAD + Glycerol 3-phosphate; enzyme: Glycerol-3-phosphate dehydrogenase [NAD(+)], cytoplasmic (Gpd1)
2. Isodocosanoyl-CoA + Glycerol 3-phosphate => Coenzyme A + LPA(i-22:0/0:0); enzyme: Glycerol-3-phosphate acyltransferase 1, mitochondrial (Gpam)
3. Transport: LPA(i-22:0/0:0) [Mitochondrial Outer Membrane] => LPA(i-22:0/0:0) [Endoplasmic Reticulum Membrane]
4. LPA(i-22:0/0:0) + Pentadecanoyl-CoA => Coenzyme A + PA(i-22:0/15:0); enzyme: 1-acyl-sn-glycerol-3-phosphate acyltransferase beta (Agpat2)
5. Water + PA(i-22:0/15:0) => DG(i-22:0/15:0/0:0) + Phosphate; enzyme: Phosphatidate phosphatase LPIN1 (Lpin1)
6. DG(i-22:0/15:0/0:0) + Stearoyl-CoA => Coenzyme A + TG(i-22:0/15:0/18:0); enzyme: Diacylglycerol O-acyltransferase 1 (Dgat1)

Linked pathways:
Glycolysis via Dihydroxyacetone phosphate

Proteins:
Diacylglycerol O-acyltransferase 1 (Dgat1, Q9Z2A7); Glycerol-3-phosphate acyltransferase 1, mitochondrial (Gpam, Q61586); Phosphatidate phosphatase LPIN1 (Lpin1, Q91ZP3); 1-acyl-sn-glycerol-3-phosphate acyltransferase beta (Agpat2, Q8K3K7); Glycerol-3-phosphate dehydrogenase [NAD(+)], cytoplasmic (Gpd1, P13707)

Metabolites:
Coenzyme A; DG(i-22:0/15:0/0:0); Dihydroxyacetone phosphate; Glycerol 3-phosphate; Hydrogen Ion; Isodocosanoyl-CoA; LPA(i-22:0/0:0); NAD; NADH; PA(i-22:0/15:0); Pentadecanoyl-CoA; Phosphate; Stearoyl-CoA; TG(i-22:0/15:0/18:0); Water

Description:
A triglyceride (TG, triacylglycerol, TAG, or triacylglyceride) is an ester derived from glycerol and three fatty acids. Triglycerides are the main constituents of body fat in humans and other animals, as well as vegetable fat. They are also present in the blood to enable the bidirectional transference of adipose fat and blood glucose from the liver, and are a major component of human skin oils (Wikipedia). De novo biosynthesis of triglycerides is also known as the phosphatidic acid pathway, and it is mainly associated with the liver and adipose tissue. All membrane-localized enzymes are coloured dark green in the image. First, dihydroxyacetone phosphate (or glycerone phosphate) from glycolysis is used by the cytosolic enzyme glycerol-3-phosphate dehydrogenase [NAD(+)] to synthesize sn-glycerol 3-phosphate. Second, the mitochondrial outer membrane enzyme glycerol-3-phosphate acyltransferase esterifies an acyl-group to the sn-1 position of sn-glycerol 3-phosphate to form 1-acyl-sn-glycerol 3-phosphate (lysophosphatidic acid or LPA). The next three steps are localized to the endoplasmic reticulum membrane. The enzyme 1-acyl-sn-glycerol-3-phosphate acyltransferase converts LPA into phosphatidic acid (1,2-diacyl-sn-glycerol 3-phosphate) by esterifying an acyl-group to the sn-2 position of the glycerol backbone. Next, magnesium-dependent phosphatidate phosphatase catalyzes the conversion of phosphatidic acid into diacylglycerol. Last, the enzyme diacylglycerol O-acyltransferase synthesizes triacylglycerol from diacylglycerol and a fatty acyl-CoA.